EMBL GEMs Lactobacillus pobuzihii E100301 KCTC 13174: Transport
Organism: Lactobacillus pobuzihii E100301 KCTC 13174
81 reactions and 81 genes.
The model file names no subsystems; reactions are grouped by the subsystem or pathway that their identifiers have in BiGG, VMH, KEGG or MetaCyc, so a group may be only a fragment of its pathway.

1. 2  hydroxymethyl phenol transport inout via proton symport
   H+ [extracellular space] + 2 Hydroxymethyl phenol [extracellular space] <=> H+ [cytosol] + 2 Hydroxymethyl phenol [cytosol]

2. 2 Phosphoglycolate transport inout via proton symport
   H+ [extracellular space] + 2-Phosphoglycolate [extracellular space] <=> 2-Phosphoglycolate [cytosol] + H+ [cytosol]

3. L arabinitol transport via passive diffusion
   L Arabinitol [extracellular space] <=> L Arabinitol [cytosol]

4. L-arabinose transport via ABC system, EC 3.6.3.17
   ATP [cytosol] + H2O [cytosol] + L-Arabinose [extracellular space] => ADP [cytosol] + L-Arabinose [cytosol] + H+ [cytosol] + Phosphate [cytosol]
   Genes: WP_017868943.1

5. Arbutin transport via PEPPyr PTS
   Phosphoenolpyruvate [cytosol] + Arbutin [extracellular space] => Arbutin 6-phosphate [cytosol] + Pyruvate [cytosol]
   Genes: WP_010497037.1 and WP_017866812.1 and WP_017866866.1

6. R R  butanediol transport
   R R 2 3 Butanediol [cytosol] <=> R R 2 3 Butanediol [extracellular space]

7. Calcium efflux  via ABC system, EC 3.6.3, 3.6.3.8
   ATP [cytosol] + Calcium [cytosol] + H2O [cytosol] => ADP [cytosol] + H+ [cytosol] + Phosphate [cytosol] + Calcium [extracellular space]
   Genes: WP_017868838.1

8. Calcium transport inout via proton antiporter
   Calcium [cytosol] + H+ [extracellular space] <=> H+ [cytosol] + Calcium [extracellular space]

9. Cadmium transport out via ABC system, EC 3.6.3.46
   ATP [cytosol] + Cadmium [cytosol] + H2O [cytosol] => ADP [cytosol] + H+ [cytosol] + Phosphate [cytosol] + Cadmium [extracellular space]
   Genes: WP_017867535.1

10. Cadminum transport out via antiport
   Cadmium [cytosol] + H+ [extracellular space] + Potassium [extracellular space] => H+ [cytosol] + Potassium [cytosol] + Cadmium [extracellular space]

11. Choline transport via ABC system
   ATP [cytosol] + H2O [cytosol] + Choline [extracellular space] => ADP [cytosol] + Choline [cytosol] + H+ [cytosol] + Phosphate [cytosol]
   Genes: (WP_017868415.1 and WP_017868416.1) or (WP_017867488.1 and WP_017867672.1 and WP_017868535.1 and WP_017868536.1)

12. Cobalt transport via ABC system
   ATP [cytosol] + H2O [cytosol] + Co2+ [extracellular space] => ADP [cytosol] + Co2+ [cytosol] + H+ [cytosol] + Phosphate [cytosol]
   Genes: (WP_017868509.1 and WP_040533041.1) or (WP_017867243.1 and WP_017867244.1 and WP_017867245.1)

13. COAt
   CoA [extracellular space] <=> CoA [cytosol]

14. L-carnitine transport via ABC system
   ATP [cytosol] + H2O [cytosol] + L-Carnitine [extracellular space] => ADP [cytosol] + L-Carnitine [cytosol] + H+ [cytosol] + Phosphate [cytosol]
   Genes: (WP_017868415.1 and WP_017868416.1) or (WP_017867488.1 and WP_017867672.1 and WP_017868535.1 and WP_017868536.1)

15. Copper export via ATPase, EC 3.6.3.4
   ATP [cytosol] + Cu2+ [cytosol] + H2O [cytosol] => ADP [cytosol] + H+ [cytosol] + Phosphate [cytosol] + Cu2+ [extracellular space]
   Genes: WP_017867526.1 or WP_017867873.1

16. Diacetyl transport out via proton antiport
   H+ [extracellular space] + Diacetyl [cytosol] => H+ [cytosol] + Diacetyl [extracellular space]

17. D-alanine transport via proton symport
   D-Alanine [extracellular space] + H+ [extracellular space] <=> D-Alanine [cytosol] + H+ [cytosol]
   Genes: WP_017867015.1 or WP_017867742.1

18. Dextrin transport in via proton symport
   H+ [extracellular space] + Dextrin [extracellular space] => H+ [cytosol] + Dextrin [cytosol]

19. Dipeptide transport via ABC system  cgly
   ATP [cytosol] + H2O [cytosol] + Cys-Gly [extracellular space] => ADP [cytosol] + Cys-Gly [cytosol] + H+ [cytosol] + Phosphate [cytosol]
   Genes: WP_017867782.1 and WP_017868858.1 and WP_017868859.1 and WP_017868860.1

20. D-serine transport via proton symport
   H+ [extracellular space] + D-Serine [extracellular space] <=> H+ [cytosol] + D-Serine [cytosol]
   Genes: WP_017867015.1 or WP_017867742.1

21. Iron (II) transport via ABC system
   ATP [cytosol] + H2O [cytosol] + Fe2+ [extracellular space] => ADP [cytosol] + Fe2+ [cytosol] + H+ [cytosol] + Phosphate [cytosol]
   Genes: WP_017867720.1 or (WP_017867720.1 and WP_017867721.1)

22. Folate transport via proton simport
   H+ [extracellular space] + Folate [extracellular space] <=> H+ [cytosol] + Folate [cytosol]

23. D-fructose transport via PEP:Pyr PTS
   Phosphoenolpyruvate [cytosol] + D-Fructose [extracellular space] => D-Fructose 1-phosphate [cytosol] + Pyruvate [cytosol]
   Genes: WP_017867400.1 or (WP_010497037.1 and WP_017866812.1 and WP_017867400.1) or (WP_010497037.1 and WP_017866812.1 and WP_017866997.1 and WP_017867886.1 and WP_017867888.1 and WP_017867889.1)

24. D-glucosamine transport via PEP:Pyr PTS
   Phosphoenolpyruvate [cytosol] + D-Glucosamine [extracellular space] => D-Glucosamine 6-phosphate [cytosol] + Pyruvate [cytosol]
   Genes: WP_010497037.1 and WP_017866812.1 and WP_051056372.1

25. Gamma butyrobetaine transport in via ABC system
   ATP [cytosol] + H2O [cytosol] + Gamma-butyrobetaine [extracellular space] => ADP [cytosol] + Gamma-butyrobetaine [cytosol] + H+ [cytosol] + Phosphate [cytosol]
   Genes: WP_017867488.1 and WP_017867672.1 and WP_017868535.1 and WP_017868536.1

26. D gluconate transport via proton symport
   H+ [extracellular space] + D Gluconate [extracellular space] => H+ [cytosol] + D Gluconate [cytosol]
   Genes: WP_017868421.1

27. D-gluconate transport via proton symport, reversible
   D-Gluconate [extracellular space] + H+ [extracellular space] <=> D-Gluconate [cytosol] + H+ [cytosol]
   Genes: WP_017867644.1 or WP_017868421.1

28. L-glutamine transport via ABC system, EC 3.6.3.21
   ATP [cytosol] + H2O [cytosol] + L-Glutamine [extracellular space] => ADP [cytosol] + L-Glutamine [cytosol] + H+ [cytosol] + Phosphate [cytosol]
   Genes: (WP_017867614.1 and WP_017867615.1 and WP_017867616.1) or (WP_017867017.1 and WP_017867018.1 and WP_017868926.1 and WP_051056388.1)

29. L-glutamate transport via ABC system, EC 3.6.3.21
   ATP [cytosol] + H2O [cytosol] + L-Glutamate [extracellular space] => ADP [cytosol] + L-Glutamate [cytosol] + H+ [cytosol] + Phosphate [cytosol]
   Genes: WP_017867431.1 and WP_017868004.1

30. Glycine betaine transport via ABC system
   ATP [cytosol] + H2O [cytosol] + Glycine betaine [extracellular space] => ADP [cytosol] + Glycine betaine [cytosol] + H+ [cytosol] + Phosphate [cytosol]
   Genes: (WP_017868415.1 and WP_017868416.1) or (WP_017866857.1 and WP_017868373.1 and WP_081607029.1) or (WP_017867488.1 and WP_017867672.1 and WP_017868535.1 and WP_017868536.1)

31. Glycine betaine transport via proton symport, reversible
   Glycine betaine [extracellular space] + H+ [extracellular space] <=> Glycine betaine [cytosol] + H+ [cytosol]

32. Glycerol transport via uniport (facilitated diffusion)
   Glycerol [extracellular space] => Glycerol [cytosol]
   Genes: WP_017867574.1

33. Hexadecanoate transport via proton symport
   H+ [periplasm] + Hexadecanoate (n-C16:0) [periplasm] => H+ [cytosol] + Hexadecanoate (n-C16:0) [cytosol]

34. Mercury transport
   Hg2+ [extracellular space] <=> Hg2+ [cytosol]
   Genes: WP_017867533.1

35. L histidine reversible transport via proton symport
   H+ [extracellular space] + L-Histidine [extracellular space] <=> H+ [cytosol] + L-Histidine [cytosol]
   Genes: WP_017867195.1

36. Ydroxyphenylacetate transport in via proton symporter
   H+ [extracellular space] + 4-Hydroxyphenylacetate [extracellular space] <=> H+ [cytosol] + 4-Hydroxyphenylacetate [cytosol]

37. Hydroquinone transport inout via proton symport
   H+ [extracellular space] + Hydroquinone [extracellular space] <=> H+ [cytosol] + Hydroquinone [cytosol]

38. Indoleacetaldehyde transport  extracellular
   Indole 3 acetaldehyde [cytosol] <=> Indole 3 acetaldehyde [extracellular space]

39. L isoleucine reversible transport via proton symport
   H+ [extracellular space] + L-Isoleucine [extracellular space] <=> H+ [cytosol] + L-Isoleucine [cytosol]
   Genes: WP_017867465.1

40. Inositol transport in via proton symport
   H+ [extracellular space] + Myo-Inositol [extracellular space] <=> H+ [cytosol] + Myo-Inositol [cytosol]
   Genes: WP_017866983.1 or WP_017867611.1

41. Lactose transport via PEP:Pyr PTS
   Phosphoenolpyruvate [cytosol] + Lactose [extracellular space] => Pyruvate [cytosol] + Lactose-6-phosphate [cytosol]
   Genes: WP_017867653.1 and WP_026142751.1

42. L leucine reversible transport via proton symport
   H+ [extracellular space] + L-Leucine [extracellular space] <=> H+ [cytosol] + L-Leucine [cytosol]
   Genes: WP_017867465.1

43. MALTHPabc
   ATP [cytosol] + H2O [cytosol] + Maltoheptaose [extracellular space] => ADP [cytosol] + H+ [cytosol] + Maltoheptaose [cytosol] + Phosphate [cytosol]

44. MAN1P transport inout via proton symport
   H+ [extracellular space] + D-Mannose 1-phosphate [extracellular space] <=> H+ [cytosol] + D-Mannose 1-phosphate [cytosol]

45. L-methionine transport via ABC system
   ATP [cytosol] + H2O [cytosol] + L-Methionine [extracellular space] => ADP [cytosol] + H+ [cytosol] + L-Methionine [cytosol] + Phosphate [cytosol]
   Genes: (WP_017868443.1 and WP_017868936.1 and WP_017868937.1) or (WP_017868758.1 and WP_017868759.1 and WP_017868760.1)

46. L methionine S oxide transport via ABC system
   ATP [cytosol] + H2O [cytosol] + L Methionine S oxide [extracellular space] => ADP [cytosol] + H+ [cytosol] + Phosphate [cytosol] + L Methionine S oxide [cytosol]
   Genes: WP_017868758.1 and WP_017868759.1 and WP_017868760.1

47. L methionine R oxide transport via ABC system
   ATP [cytosol] + H2O [cytosol] + L methionine R oxide [extracellular space] => ADP [cytosol] + H+ [cytosol] + Phosphate [cytosol] + L methionine R oxide [cytosol]
   Genes: WP_017868758.1 and WP_017868759.1 and WP_017868760.1

48. Magnesium transport via ABC system, EC 3.6.3.2
   ATP [cytosol] + H2O [cytosol] + Magnesium [extracellular space] => ADP [cytosol] + H+ [cytosol] + Magnesium [cytosol] + Phosphate [cytosol]
   Genes: WP_017867894.1

49. Magnesium transport in/out via permease (no H+)
   Magnesium [extracellular space] => Magnesium [cytosol]
   Genes: WP_017867351.1

50. Manganese transport via ABC system, EC 3.6.3.35
   ATP [cytosol] + H2O [cytosol] + Mn2+ [extracellular space] => ADP [cytosol] + H+ [cytosol] + Mn2+ [cytosol] + Phosphate [cytosol]
   Genes: WP_017867593.1 or (WP_017867053.1 and WP_017868836.1) or (WP_017867901.1 and WP_017867902.1 and WP_017867903.1)

51. Manganese transport in via proton symport
   H+ [extracellular space] + Mn2+ [extracellular space] => H+ [cytosol] + Mn2+ [cytosol]
   Genes: WP_040533018.1

52. Nitrite transport in via proton symport, reversible
   H+ [extracellular space] + Nitrite [extracellular space] <=> H+ [cytosol] + Nitrite [cytosol]
   Genes: WP_017867827.1

53. Nitrate transport in via proton symport
   H+ [extracellular space] + Nitrate [extracellular space] => H+ [cytosol] + Nitrate [cytosol]

54. Octadecanoate transport via proton symport
   H+ [periplasm] + Octadecanoate (n-C18:0) [periplasm] => H+ [cytosol] + Octadecanoate (n-C18:0) [cytosol]

55. Octadecenoate transport via proton symport
   H+ [periplasm] + Octadecenoate (n-C18:1) [periplasm] => H+ [cytosol] + Octadecenoate (n-C18:1) [cytosol]

56. Pdima translocase
   Phthiocerol dimycocerosate A (Mtb) [cytosol] => Phthiocerol dimycocerosate A (Mtb) [extracellular space]

57. L phenylalanine reversible transport via proton symport
   H+ [extracellular space] + L-Phenylalanine [extracellular space] <=> H+ [cytosol] + L-Phenylalanine [cytosol]

58. Phosphate transport via ABC system, EC 3.6.3.27
   ATP [cytosol] + H2O [cytosol] + Phosphate [extracellular space] => ADP [cytosol] + H+ [cytosol] + 2 Phosphate [cytosol]
   Genes: WP_017868570.1 or (WP_017867074.1 and WP_017868570.1 and WP_017868572.1 and WP_017868573.1)

59. L-proline transport via ABC system
   ATP [cytosol] + H2O [cytosol] + L-Proline [extracellular space] => ADP [cytosol] + H+ [cytosol] + Phosphate [cytosol] + L-Proline [cytosol]
   Genes: WP_017868415.1 and WP_017868416.1

60. O Phospho L serine transport in via proton symport
   H+ [extracellular space] + O-Phospho-L-serine [extracellular space] <=> H+ [cytosol] + O-Phospho-L-serine [cytosol]

61. D-ribose transport via ABC system, EC 3.6.3.17
   ATP [cytosol] + H2O [cytosol] + D-Ribose [extracellular space] => ADP [cytosol] + H+ [cytosol] + Phosphate [cytosol] + D-Ribose [cytosol]
   Genes: WP_017867457.1 and WP_017867458.1

62. Riboflavin transport in via proton symport
   H+ [extracellular space] + Riboflavin [extracellular space] => H+ [cytosol] + Riboflavin [cytosol]
   Genes: WP_017867518.1

63. Nicotinamide riboside transport into periplasm
   N Ribosylnicotinamide C11H15N2O5 [extracellular space] => N Ribosylnicotinamide C11H15N2O5 [periplasm]

64. Nicotinamide riboside transport
   N Ribosylnicotinamide C11H15N2O5 [periplasm] => N Ribosylnicotinamide C11H15N2O5 [cytosol]

65. Salicin transport via PEP:Pyr PTS
   Phosphoenolpyruvate [cytosol] + Salicin [extracellular space] => Pyruvate [cytosol] + Salicin 6-phosphate [cytosol]
   Genes: WP_010497037.1 and WP_017866812.1 and WP_017866866.1

66. L serine reversible transport via proton symport
   H+ [extracellular space] + L-Serine [extracellular space] <=> H+ [cytosol] + L-Serine [cytosol]
   Genes: WP_017867015.1 or WP_017867742.1

67. SKMt2
   H+ [extracellular space] + Shikimate [extracellular space] <=> H+ [cytosol] + Shikimate [cytosol]

68. Spermidine transport via ABC system, EC 3.6.3.31
   ATP [cytosol] + H2O [cytosol] + Spermidine [extracellular space] => ADP [cytosol] + H+ [cytosol] + Phosphate [cytosol] + Spermidine [cytosol]

69. Sulfur diffusion
   Sulfur [extracellular space] <=> Sulfur [cytosol]
   Genes: none (spontaneous)

70. Sulfoacetate transport via ABC system
   ATP [cytosol] + H2O [cytosol] + Sulfoacetate [extracellular space] => ADP [cytosol] + H+ [cytosol] + Phosphate [cytosol] + Sulfoacetate [cytosol]

71. Sulfate transport via ABC system, EC 3.6.3.25
   ATP [cytosol] + H2O [cytosol] + Sulfate [extracellular space] => ADP [cytosol] + H+ [cytosol] + Phosphate [cytosol] + Sulfate [cytosol]
   Genes: WP_017867642.1

72. Thymine transport inout via proton symport
   H+ [extracellular space] + Thymine [extracellular space] <=> H+ [cytosol] + Thymine [cytosol]

73. Tetradecanoate transport via proton symport
   H+ [periplasm] + Tetradecanoate (n-C14:0) [periplasm] => H+ [cytosol] + Tetradecanoate (n-C14:0) [cytosol]

74. L tyrosine reversible transport via proton symport
   H+ [extracellular space] + L-Tyrosine [extracellular space] <=> H+ [cytosol] + L-Tyrosine [cytosol]

75. Uracil transport in via proton symport
   H+ [extracellular space] + Uracil [extracellular space] => H+ [cytosol] + Uracil [cytosol]
   Genes: WP_017868192.1

76. Urate permease
   H+ [extracellular space] + Urate [extracellular space] <=> H+ [cytosol] + Urate [cytosol]
   Genes: WP_017867597.1

77. L valine reversible transport via proton symport
   H+ [extracellular space] + L-Valine [extracellular space] <=> H+ [cytosol] + L-Valine [cytosol]
   Genes: WP_017867465.1

78. Xanthine transport in via proton symport
   H+ [extracellular space] + Xanthine [extracellular space] => H+ [cytosol] + Xanthine [cytosol]
   Genes: WP_017867597.1

79. Zinc transport via ABC system, EC 3.6.3.5
   ATP [cytosol] + H2O [cytosol] + Zinc [extracellular space] => ADP [cytosol] + H+ [cytosol] + Phosphate [cytosol] + Zinc [cytosol]
   Genes: WP_017867593.1 or (WP_017867053.1 and WP_017868836.1) or (WP_017867901.1 and WP_017867902.1 and WP_017867903.1)

80. Formate transport in via proton symport
   Formate [extracellular space] + H+ [extracellular space] => Formate [cytosol] + H+ [cytosol]
   Genes: WP_017867827.1

81. Formate transport out via proton antiport
   Formate [cytosol] + H+ [extracellular space] => H+ [cytosol] + Formate [extracellular space]
   Genes: WP_017867827.1